Alternate Carbon and Nitrogen source, Amines and Polyamines Metabolism in an organism or community that the file does not name
Subsystem of SRR9220434.asm1 (Gibbons-Lab/2021_microbiome_course_data), a genome-scale metabolic model of an organism or community that the file does not name. It holds 12 reactions and 2 genes.
The model file names no subsystems; reactions are grouped by the subsystem or pathway that their identifiers have in BiGG, VMH, KEGG or MetaCyc, so a group may be only a fragment of its pathway.

1. Betaine-aldehyde dehydrogenase (BETALDHy), EC 1.2.1.8
   Betaine aldehyde + H2O + NADP+ => Glycine betaine + 2 H+ + NADPH  (cytosol)
   Rhea 30067, 30068; KEGG R02566; MetaNetX MNXR96238

2. Glycine betaine demethylase (GBDM)
   Glycine betaine + H2O + O2 => N,N-Dimethylglycine + Formaldehyde + Hydrogen peroxide  (cytosol)
   Genes: k141_20_48

3. Dimethylglycine dehydrogenase (DMGDH2)
   N,N-Dimethylglycine + H2O + NAD+ <=> Formaldehyde + H+ + NADH + Sarcosine  (cytosol)

4. Sarcosine oxidase  tetrahydrofolate dependent (SARCOX2)
   O2 + Sarcosine + 5,6,7,8-Tetrahydrofolate => Glycine + Hydrogen peroxide + 5,10-Methylenetetrahydrofolate  (cytosol)

5. Creatinase (CREAT)
   Creatine cytosol + H2O => Sarcosine + Urea  (cytosol)

6. Carnitine 3 dehydrogenase (CRNDH)
   L-Carnitine + NAD+ => 3 dehydrocarnitine + H+ + NADH  (cytosol)

7. 3 oxoacid CoA transferase  Succinyl CoA dehydrocarnitine (OCOAT4)
   3 dehydrocarnitine + Succinyl-CoA => 3 dehydrocarnitine coenzyme A + Succinate  (cytosol)

8. Glycine betaine CoA C acetyltransferase (GLYBACT1r)
   CoA + 3 dehydrocarnitine coenzyme A <=> Acetyl-CoA + Glycine betaine coenzyme A  (cytosol)

9. Glycine betaine CoA thioesterase (GLYBCOAT)
   Glycine betaine coenzyme A + H2O => CoA + Glycine betaine + H+  (cytosol)

10. Creatinine iminohydrolase (CRTNIH)
   Creatinine + H2O + H+ => N Methylhydantoin + Ammonium  (cytosol)
   Genes: k141_21_119

11. N methylhydantoinase  ATP hydrolysing (NMTHDA)
   ATP + 2 H2O + N Methylhydantoin => N Carbamoylsarcosine + ADP + 2 H+ + Phosphate  (cytosol)

12. N carbamoylsarcosine amidohydrolase (CARBSARAH)
   N Carbamoylsarcosine + H2O + 2 H+ => CO2 + Ammonium + Sarcosine  (cytosol)

Genes: k141_21_119, k141_20_48